A KEGG organism pathway
Organism: Corynebacterium pseudotuberculosis CS_10 (Prokaryotes > Bacteria > Actinomycetota > Corynebacterium)
Derived from the reference map by orthology, which does not show that the pathway is active here.

[Reaction sequence 1]
1) alpha-D-Glucose => alpha-D-Glucose 6-phosphate. ATP + alpha-D-Glucose <=> ADP + alpha-D-Glucose 6-phosphate (R01786, EC 2.7.1.2). Catalysed by glucokinase: CPTB_01058, CPTB_01759. Alternatively: Polyphosphate + alpha-D-Glucose <=> Polyphosphate + alpha-D-Glucose 6-phosphate (R02189, EC 2.7.1.63). Catalysed by polyphosphate glucokinase: CPTB_01979.
2) alpha-D-Glucose 6-phosphate <=> D-Fructose 6-phosphate (R13199, EC 5.3.1.9). Catalysed by glucose-6-phosphate isomerase: CPTB_00342.
3) D-Fructose 6-phosphate => D-Fructose 1,6-bisphosphate. ATP + D-Fructose 6-phosphate <=> ADP + D-Fructose 1,6-bisphosphate (R00756, EC 2.7.1.11). Catalysed by ATP-dependent phosphofructokinase / diphosphate-dependent phosphofructokinase: CPTB_00094.
4) D-Fructose 1,6-bisphosphate <=> Glycerone phosphate + D-Glyceraldehyde 3-phosphate (R01068, EC 4.1.2.13). Catalysed by fructose-bisphosphate aldolase, class II: CPTB_01285.
5) Glycerone phosphate <=> D-Glyceraldehyde 3-phosphate. D-Glyceraldehyde 3-phosphate <=> Glycerone phosphate (R01015, EC 5.3.1.1). Catalysed by triosephosphate isomerase (TIM): CPTB_02085.
6) D-Glyceraldehyde 3-phosphate <=> 3-Phospho-D-glyceroyl phosphate. D-Glyceraldehyde 3-phosphate + Orthophosphate + NAD+ <=> 3-Phospho-D-glyceroyl phosphate + NADH + H+ (R01061, EC 1.2.1.12). Catalysed by glyceraldehyde 3-phosphate dehydrogenase (phosphorylating): CPTB_00287, CPTB_02083.
7) 3-Phospho-D-glyceroyl phosphate <=> 3-Phospho-D-glycerate. ATP + 3-Phospho-D-glycerate <=> ADP + 3-Phospho-D-glyceroyl phosphate (R01512, EC 2.7.2.3). Catalysed by phosphoglycerate kinase: CPTB_02084.
8) 3-Phospho-D-glycerate <=> 2-Phospho-D-glycerate. 2-Phospho-D-glycerate <=> 3-Phospho-D-glycerate (R01518, EC 5.4.2.11). Catalysed by 2,3-bisphosphoglycerate-dependent phosphoglycerate mutase: CPTB_00743.
9) 2-Phospho-D-glycerate <=> Phosphoenolpyruvate. 2-Phospho-D-glycerate <=> Phosphoenolpyruvate + H2O (R00658, EC 4.2.1.11). Catalysed by enolase 1/2/3: CPTB_00266.
10) Phosphoenolpyruvate => Pyruvate. ATP + Pyruvate <=> ADP + Phosphoenolpyruvate (R00200, EC 2.7.1.40). Catalysed by pyruvate kinase: CPTB_01830.

[Reaction sequence 2]
1) Oxaloacetate => Phosphoenolpyruvate. GTP + Oxaloacetate <=> GDP + Phosphoenolpyruvate + CO2 (R00431, EC 4.1.1.32). Catalysed by phosphoenolpyruvate carboxykinase (GTP): CPTB_01191. Alternatively: ITP + Oxaloacetate <=> IDP + Phosphoenolpyruvate + CO2 (R00726, EC 4.1.1.32). Catalysed by phosphoenolpyruvate carboxykinase (GTP): CPTB_01191.
2) Phosphoenolpyruvate <=> 2-Phospho-D-glycerate. Reaction R00658 (CPTB_00266), as in step 9 of reaction sequence 1.
3) 2-Phospho-D-glycerate <=> 3-Phospho-D-glycerate. Reaction R01518 (CPTB_00743), as in step 8 of reaction sequence 1.
4) 3-Phospho-D-glycerate <=> 3-Phospho-D-glyceroyl phosphate. Reaction R01512 (CPTB_02084), as in step 7 of reaction sequence 1.
5) 3-Phospho-D-glyceroyl phosphate <=> D-Glyceraldehyde 3-phosphate. Reaction R01061 (CPTB_00287, CPTB_02083), as in step 6 of reaction sequence 1.
6) D-Glyceraldehyde 3-phosphate <=> Glycerone phosphate. Reaction R01015 (CPTB_02085), as in step 5 of reaction sequence 1.
7) Glycerone phosphate + D-Glyceraldehyde 3-phosphate <=> D-Fructose 1,6-bisphosphate. Reaction R01068 (CPTB_01285), as in step 4 of reaction sequence 1.
8) D-Fructose 1,6-bisphosphate => D-Fructose 6-phosphate. D-Fructose 1,6-bisphosphate + H2O <=> D-Fructose 6-phosphate + Orthophosphate (R00762, EC 3.1.3.11). Catalysed by fructose-1,6-bisphosphatase II: CPTB_00240.

[Reaction sequence 3]
1) Pyruvate + Thiamin diphosphate => 2-(alpha-Hydroxyethyl)thiamine diphosphate. Pyruvate + Thiamin diphosphate <=> 2-(alpha-Hydroxyethyl)thiamine diphosphate + CO2 (R00014, EC 1.2.4.1). Catalysed by pyruvate dehydrogenase E1 component: CPTB_01670.
2) 2-(alpha-Hydroxyethyl)thiamine diphosphate + Enzyme N6-(lipoyl)lysine <=> [Dihydrolipoyllysine-residue acetyltransferase] S-acetyldihydrolipoyllysine + Thiamin diphosphate (R03270, EC 1.2.4.1). Catalysed by pyruvate dehydrogenase E1 component: CPTB_01670.
3) [Dihydrolipoyllysine-residue acetyltransferase] S-acetyldihydrolipoyllysine <=> Acetyl-CoA + Enzyme N6-(dihydrolipoyl)lysine. Acetyl-CoA + Enzyme N6-(dihydrolipoyl)lysine <=> CoA + [Dihydrolipoyllysine-residue acetyltransferase] S-acetyldihydrolipoyllysine (R02569, EC 2.3.1.12). Catalysed by pyruvate dehydrogenase E2 component (dihydrolipoyllysine-residue acetyltransferase): CPTB_01739.
Alternative to steps 1-3: Pyruvate => Acetyl-CoA. Pyruvate + CoA + NAD+ <=> Acetyl-CoA + CO2 + NADH + H+ (R00209, EC 1.2.1.104). Catalysed by pyruvate dehydrogenase E1 component: CPTB_01670; dihydrolipoyl dehydrogenase: CPTB_00761; pyruvate dehydrogenase E2 component (dihydrolipoyllysine-residue acetyltransferase): CPTB_01739.
4) Enzyme N6-(dihydrolipoyl)lysine <=> Enzyme N6-(lipoyl)lysine. Enzyme N6-(dihydrolipoyl)lysine + NAD+ <=> Enzyme N6-(lipoyl)lysine + NADH + H+ (R07618, EC 1.8.1.4). Catalysed by dihydrolipoyl dehydrogenase: CPTB_00761.

[Further reactions]
alpha-D-Glucose <=> beta-D-Glucose (R01602, EC 5.1.3.3). Catalysed by aldose 1-epimerase: CPTB_00171.
beta-D-Glucose => beta-D-Glucose 6-phosphate. ATP + beta-D-Glucose <=> ADP + beta-D-Glucose 6-phosphate (R01600, EC 2.7.1.2). Catalysed by glucokinase: CPTB_01058, CPTB_01759.
beta-D-Glucose => beta-D-Glucose 6-phosphate. Polyphosphate + beta-D-Glucose <=> Polyphosphate + beta-D-Glucose 6-phosphate (R02187, EC 2.7.1.63). Catalysed by polyphosphate glucokinase: CPTB_01979.
alpha-D-Glucose 6-phosphate <=> beta-D-Glucose 6-phosphate (R02739, EC 5.1.3.15, 5.3.1.9). Catalysed by glucose-6-phosphate 1-epimerase: CPTB_01048; glucose-6-phosphate isomerase: CPTB_00342.
alpha-D-Glucose 6-phosphate <=> beta-D-Fructose 6-phosphate (R02740, EC 5.3.1.9). Catalysed by glucose-6-phosphate isomerase: CPTB_00342.
D-Fructose 6-phosphate <=> D-Fructose 1,6-bisphosphate. Diphosphate + D-Fructose 6-phosphate <=> Orthophosphate + D-Fructose 1,6-bisphosphate (R00764, EC 2.7.1.90). Catalysed by ATP-dependent phosphofructokinase / diphosphate-dependent phosphofructokinase: CPTB_00094.
Acetaldehyde <=> Acetate. Acetaldehyde + NADP+ + H2O <=> Acetate + NADPH + H+ (R00711, EC 1.2.1.-). Catalysed by aldehyde dehydrogenase: CPTB_01249.
(S)-Lactate <=> Pyruvate. (S)-Lactate + NAD+ <=> Pyruvate + NADH + H+ (R00703, EC 1.1.1.27). Catalysed by L-lactate dehydrogenase: CPTB_00699, CPTB_01136.
Ethanol <=> Acetaldehyde. Ethanol + NAD+ <=> Acetaldehyde + NADH + H+ (R00754, EC 1.1.1.1). Catalysed by alcohol dehydrogenase, propanol-preferring: CPTB_01251.
D-Glucose 1-phosphate <=> alpha-D-Glucose 6-phosphate (R00959, EC 5.4.2.2). Catalysed by phosphoglucomutase: CPTB_01461.
D-Glucose => alpha-D-Glucose 6-phosphate. Protein N(pi)-phospho-L-histidine + D-Glucose <=> Protein histidine + alpha-D-Glucose 6-phosphate (R02738, EC 2.7.1.199). Catalysed by sugar PTS system EIIA component: CPTB_00880.
Salicin => Salicin 6-phosphate. Protein N(pi)-phospho-L-histidine + Salicin <=> Protein histidine + Salicin 6-phosphate (R04394, EC 2.7.1.-). Catalysed by sugar PTS system EIIA component: CPTB_00880.
Arbutin => Arbutin 6-phosphate. Protein N(pi)-phospho-L-histidine + Arbutin <=> Protein histidine + Arbutin 6-phosphate (R05132, EC 2.7.1.-). Catalysed by sugar PTS system EIIA component: CPTB_00880.

This pathway is Glycolysis / Gluconeogenesis - Corynebacterium pseudotuberculosis CS_10.
KEGG pathway cpsu00010
Class: Metabolism > Carbohydrate metabolism

[Modules complete in this genome]
Glycolysis, core module involving three-carbon compounds (M00002)
Gluconeogenesis, oxaloacetate => fructose-6P (M00003)
Glycolysis (Embden-Meyerhof pathway), glucose => pyruvate (M00001)
Pyruvate oxidation, pyruvate => acetyl-CoA (M00307)
